Zeatin biosynthesis in Filifactor alocis (strain ATCC 35896 / D40 B5)
Subsystem of Path2Models BMID000000140685, a genome-scale metabolic model of Filifactor alocis (strain ATCC 35896 / D40 B5). It holds 1 reaction and 1 gene.
The model assigns no subsystems; reactions are grouped by the KEGG pathway of their KEGG reaction, so a group may be only a fragment of its pathway. Arrows are two-way because the pipeline did not curate directions.

1. delta2-isopentenyl-diphosphate:tRNA isopentenyltransferase, EC 2.5.1.75, 2.5.1.8
   Dimethylallyl diphosphate + polynucleotide <-> diphosphate(3-) + tRNA containing 6-isopentenyladenosine  (intracellular)
   Genes: miaA